Tyrosine metabolism in Methylobacterium sp. Leaf92
Subsystem of Methylobacterium_sp__Leaf92_SEED_model (roschlec/phdproject), a genome-scale metabolic model of Methylobacterium sp. Leaf92. It holds 6 reactions and 6 genes.
The model file names no subsystems; reactions are grouped by the subsystem or pathway that their identifiers have in BiGG, VMH, KEGG or MetaCyc, so a group may be only a fragment of its pathway.

reaction | equation | compartment | EC | gene rule | PMID
L tyrosine carboxy lyase tyramine forming | H+ + L-Tyrosine -> CO2 + Tyramine | cytosol_0 | 4.1.1.25, 4.1.1.28 | fig|1736248.4.peg.4182 or fig|1736248.4.peg.3956 | -
3 4 Dihydroxy L phenylalanine carboxy lyase | H+ + L-Dopa <-> CO2 + Dopamine | cytosol_0 | 4.1.1.25, 4.1.1.28 | fig|1736248.4.peg.4182 or fig|1736248.4.peg.3956 | -
5-Oxopent-3-ene-1,2,5-tricarboxylate carboxy-lyase | H+ + 5-Carboxy-2-oxohept-3-enedioate -> CO2 + 2-Hydroxyhepta-2,4-dienedioate | cytosol_0 | 4.1.1.68 | fig|1736248.4.peg.1722 | -
rxn02885 | 2-Hydroxyhepta-2,4-dienedioate -> 2-Oxohept-3-enedioate | cytosol_0 | 5.3.2.M1, 5.3.3.- | fig|1736248.4.peg.1722 | -
3,4-Dihydroxyphenylethyleneglycol:NAD+ oxidoreductase | NAD + 3,4-Dihydroxyphenylethyleneglycol <-> NADH + H+ + 3,4-Dihydroxymandelaldehyde | cytosol_0 | 1.1.1.1 | fig|1736248.4.peg.3947 or fig|1736248.4.peg.2021 or fig|1736248.4.peg.594 | -
L tyrosine phenol lyase deaminating pyruvate forming | L-Tyrosine + H2O -> Phenol + NH3 + Pyruvate | cytosol_0 | 4.1.99.2 | unknown gene | -